Reactions with no subsystem in Saccharomyces cerevisiae S288C (part 9 of 128)
Subsystem of modelSCE_SOD (edkerk/pcSecYeastSpecies), a genome-scale metabolic model of Saccharomyces cerevisiae S288C. It holds 21258 reactions and 874 genes.

- 4 Glucose(3)Mannose(9)GlucoseNAc(2)-PP-dolichol + YBR041W -> 4 dolichyl phosphate + YBR041W_G3M9 in the endoplasmic reticulum. YBR041W_ERNG_NG_OSTC_complex ER N-glycosylation, no gene assigned.
- 4 H2O + YBR041W_G3M9 -> 4 D-glucose + YBR041W_G2M9 in the endoplasmic reticulum. YBR041W_ERNG_FLI_NG_Cwh41p_complex ER Glycan trimming I, no gene assigned.
- 4 H2O + YBR041W_G2M9 -> 4 D-glucose + YBR041W_G1M9 in the endoplasmic reticulum. YBR041W_ERNG_FLII_NG_Rot2p_complex ER Glycan trimming II, no gene assigned.
- 4 H2O + YBR041W_G1M9 -> 4 D-glucose + YBR041W_M9 in the endoplasmic reticulum. YBR041W_ERNG_FLIII_NG_Rot2p_complex ER Glycan trimming III, no gene assigned.
- 4 H2O + YBR041W_M9 -> 4 D-mannose + YBR041W_M8 in the endoplasmic reticulum. YBR041W_ERNG_FLIV_NG_Mns1p_complex ER demanosylation I, no gene assigned.
- H2O + GTP + YBR041W_M8 -> H+ + phosphate + GDP + YBR041W_M8_COP_coated in the endoplasmic reticulum. YBR041W_M8_COPII_TransM_ERGL1B_sec_Sec12p_Sar1p_Sec23p_Sec24p_Bet1p_Bos1p_complex Pre budding complex forming for soluble proteins, no gene assigned.
- 17 H2O + 17 ATP + YBR041W_M9 -> 17 H+ + 17 phosphate + 17 ADP + YBR041W_M9_misf in the endoplasmic reticulum. YBR041W M9 ERAD misfold sec Kar2p complex, no gene assigned.
- YBR041W_M9_misf -> YBR041W_M9_misf_G1 in the endoplasmic reticulum. YBR041W M9 ERAD2B, no gene assigned.
- 4 H2O + YBR041W_M9_misf_G1 -> 4 D-mannose + YBR041W_M9_misf_G2 in the endoplasmic reticulum. YBR041W_M9_ER demanosylation_s_ERAD3A_sec_Mns1p_complex, no gene assigned.
- 4 H2O + YBR041W_M9_misf_G2 -> 4 D-mannose + YBR041W_M9_misf_G3 in the endoplasmic reticulum. YBR041W_M9_ERNG_FL_NG_Htm1p_Pdi1P complex ER demanosylation, no gene assigned.
- YBR041W_M9_misf_G3 -> YBR041W_M9_misf_G4 in the endoplasmic reticulum. YBR041W M9 GPImisfoldII, no gene assigned.
- YBR041W_M9_misf_G4 -> YBR041W_M9_misf_G5 in the endoplasmic reticulum. YBR041W_M9_Survaliancecplx formation of misfoled protein_Yos9p_Hrd3p_Hrd1p_Usa1p_Der1p, no gene assigned.
- YBR041W_M9_misf -> YBR041W_M9_misf2 in the endoplasmic reticulum. YBR041W M9 cycle accumulation, no gene assigned.
- 170 H2O + 170 ATP + YBR041W_M9_misf2 -> 170 H+ + 170 phosphate + 170 ADP + YBR041W_M9_misfolding_acc in the endoplasmic reticulum. YBR041W M9 cycle accumulation sec acc kar2p complex, no gene assigned.
- 12 Glucose(3)Mannose(9)GlucoseNAc(2)-PP-dolichol + YBR092C -> 12 dolichyl phosphate + YBR092C_G3M9 in the endoplasmic reticulum. YBR092C_ERNG_NG_OSTC_complex ER N-glycosylation, no gene assigned.
- 12 H2O + YBR092C_G3M9 -> 12 D-glucose + YBR092C_G2M9 in the endoplasmic reticulum. YBR092C_ERNG_FLI_NG_Cwh41p_complex ER Glycan trimming I, no gene assigned.
- 12 H2O + YBR092C_G2M9 -> 12 D-glucose + YBR092C_G1M9 in the endoplasmic reticulum. YBR092C_ERNG_FLII_NG_Rot2p_complex ER Glycan trimming II, no gene assigned.
- 12 H2O + YBR092C_G1M9 -> 12 D-glucose + YBR092C_M9 in the endoplasmic reticulum. YBR092C_ERNG_FLIII_NG_Rot2p_complex ER Glycan trimming III, no gene assigned.
- 12 H2O + YBR092C_M9 -> 12 D-mannose + YBR092C_M8 in the endoplasmic reticulum. YBR092C_ERNG_FLIV_NG_Mns1p_complex ER demanosylation I, no gene assigned.
- H2O + GTP + YBR092C_M8 -> H+ + phosphate + GDP + YBR092C_M8_COP_coated in the endoplasmic reticulum. YBR092C_M8_s_COPII_normal_ERGL1A_sec_Sec12p_Sar1p_Sec23p_Sec24p_Erv29p_Bet1p_Bos1p_complex Pre budding complex forming for soluble proteins, no gene assigned.
- 12 H2O + 12 ATP + YBR092C_M9 -> 12 H+ + 12 phosphate + 12 ADP + YBR092C_M9_misf in the endoplasmic reticulum. YBR092C M9 ERAD misfold sec Kar2p complex, no gene assigned.
- YBR092C_M9_misf -> YBR092C_M9_misf_G1 in the endoplasmic reticulum. YBR092C M9 ERAD2B, no gene assigned.
- 12 H2O + YBR092C_M9_misf_G1 -> 12 D-mannose + YBR092C_M9_misf_G2 in the endoplasmic reticulum. YBR092C_M9_ER demanosylation_s_ERAD3A_sec_Mns1p_complex, no gene assigned.
- 12 H2O + YBR092C_M9_misf_G2 -> 12 D-mannose + YBR092C_M9_misf_G3 in the endoplasmic reticulum. YBR092C_M9_ERNG_FL_NG_Htm1p_Pdi1P complex ER demanosylation, no gene assigned.
- YBR092C_M9_misf_G3 -> YBR092C_M9_misf_G4 in the endoplasmic reticulum. YBR092C M9 GPImisfoldII, no gene assigned.
- YBR092C_M9_misf_G4 -> YBR092C_M9_misf_G5 in the endoplasmic reticulum. YBR092C_M9_Survaliancecplx formation of misfoled protein_Yos9p_Hrd3p_Hrd1p_Usa1p_Der1p, no gene assigned.
- YBR092C_M9_misf -> YBR092C_M9_misf2 in the endoplasmic reticulum. YBR092C M9 cycle accumulation, no gene assigned.
- 120 H2O + 120 ATP + YBR092C_M9_misf2 -> 120 H+ + 120 phosphate + 120 ADP + YBR092C_M9_misfolding_acc in the endoplasmic reticulum. YBR092C M9 cycle accumulation sec acc kar2p complex, no gene assigned.
- 12 Glucose(3)Mannose(9)GlucoseNAc(2)-PP-dolichol + YBR093C -> 12 dolichyl phosphate + YBR093C_G3M9 in the endoplasmic reticulum. YBR093C_ERNG_NG_OSTC_complex ER N-glycosylation, no gene assigned.
- 12 H2O + YBR093C_G3M9 -> 12 D-glucose + YBR093C_G2M9 in the endoplasmic reticulum. YBR093C_ERNG_FLI_NG_Cwh41p_complex ER Glycan trimming I, no gene assigned.
- 12 H2O + YBR093C_G2M9 -> 12 D-glucose + YBR093C_G1M9 in the endoplasmic reticulum. YBR093C_ERNG_FLII_NG_Rot2p_complex ER Glycan trimming II, no gene assigned.
- 12 H2O + YBR093C_G1M9 -> 12 D-glucose + YBR093C_M9 in the endoplasmic reticulum. YBR093C_ERNG_FLIII_NG_Rot2p_complex ER Glycan trimming III, no gene assigned.
- 12 H2O + YBR093C_M9 -> 12 D-mannose + YBR093C_M8 in the endoplasmic reticulum. YBR093C_ERNG_FLIV_NG_Mns1p_complex ER demanosylation I, no gene assigned.
- H2O + GTP + YBR093C_M8 -> H+ + phosphate + GDP + YBR093C_M8_COP_coated in the endoplasmic reticulum. YBR093C_M8_s_COPII_normal_ERGL1A_sec_Sec12p_Sar1p_Sec23p_Sec24p_Erv29p_Bet1p_Bos1p_complex Pre budding complex forming for soluble proteins, no gene assigned.
- 12 H2O + 12 ATP + YBR093C_M9 -> 12 H+ + 12 phosphate + 12 ADP + YBR093C_M9_misf in the endoplasmic reticulum. YBR093C M9 ERAD misfold sec Kar2p complex, no gene assigned.
- YBR093C_M9_misf -> YBR093C_M9_misf_G1 in the endoplasmic reticulum. YBR093C M9 ERAD2B, no gene assigned.
- 12 H2O + YBR093C_M9_misf_G1 -> 12 D-mannose + YBR093C_M9_misf_G2 in the endoplasmic reticulum. YBR093C_M9_ER demanosylation_s_ERAD3A_sec_Mns1p_complex, no gene assigned.
- 12 H2O + YBR093C_M9_misf_G2 -> 12 D-mannose + YBR093C_M9_misf_G3 in the endoplasmic reticulum. YBR093C_M9_ERNG_FL_NG_Htm1p_Pdi1P complex ER demanosylation, no gene assigned.
- YBR093C_M9_misf_G3 -> YBR093C_M9_misf_G4 in the endoplasmic reticulum. YBR093C M9 GPImisfoldII, no gene assigned.
- YBR093C_M9_misf_G4 -> YBR093C_M9_misf_G5 in the endoplasmic reticulum. YBR093C_M9_Survaliancecplx formation of misfoled protein_Yos9p_Hrd3p_Hrd1p_Usa1p_Der1p, no gene assigned.
- YBR093C_M9_misf -> YBR093C_M9_misf2 in the endoplasmic reticulum. YBR093C M9 cycle accumulation, no gene assigned.
- 120 H2O + 120 ATP + YBR093C_M9_misf2 -> 120 H+ + 120 phosphate + 120 ADP + YBR093C_M9_misfolding_acc in the endoplasmic reticulum. YBR093C M9 cycle accumulation sec acc kar2p complex, no gene assigned.
- 3 Glucose(3)Mannose(9)GlucoseNAc(2)-PP-dolichol + YBR110W -> 3 dolichyl phosphate + YBR110W_G3M9 in the endoplasmic reticulum. YBR110W_ERNG_NG_OSTC_complex ER N-glycosylation, no gene assigned.
- 3 H2O + YBR110W_G3M9 -> 3 D-glucose + YBR110W_G2M9 in the endoplasmic reticulum. YBR110W_ERNG_FLI_NG_Cwh41p_complex ER Glycan trimming I, no gene assigned.
- 3 H2O + YBR110W_G2M9 -> 3 D-glucose + YBR110W_G1M9 in the endoplasmic reticulum. YBR110W_ERNG_FLII_NG_Rot2p_complex ER Glycan trimming II, no gene assigned.
- 3 H2O + YBR110W_G1M9 -> 3 D-glucose + YBR110W_M9 in the endoplasmic reticulum. YBR110W_ERNG_FLIII_NG_Rot2p_complex ER Glycan trimming III, no gene assigned.
- 3 H2O + YBR110W_M9 -> 3 D-mannose + YBR110W_M8 in the endoplasmic reticulum. YBR110W_ERNG_FLIV_NG_Mns1p_complex ER demanosylation I, no gene assigned.
- H2O + GTP + YBR110W_M8 -> H+ + phosphate + GDP + YBR110W_M8_COP_coated in the endoplasmic reticulum. YBR110W_M8_COPII_TransM_ERGL1B_sec_Sec12p_Sar1p_Sec23p_Sec24p_Bet1p_Bos1p_complex Pre budding complex forming for soluble proteins, no gene assigned.
- 11 H2O + 11 ATP + YBR110W_M9 -> 11 H+ + 11 phosphate + 11 ADP + YBR110W_M9_misf in the endoplasmic reticulum. YBR110W M9 ERAD misfold sec Kar2p complex, no gene assigned.
- YBR110W_M9_misf -> YBR110W_M9_misf_G1 in the endoplasmic reticulum. YBR110W M9 ERAD2B, no gene assigned.
- 3 H2O + YBR110W_M9_misf_G1 -> 3 D-mannose + YBR110W_M9_misf_G2 in the endoplasmic reticulum. YBR110W_M9_ER demanosylation_s_ERAD3A_sec_Mns1p_complex, no gene assigned.
- 3 H2O + YBR110W_M9_misf_G2 -> 3 D-mannose + YBR110W_M9_misf_G3 in the endoplasmic reticulum. YBR110W_M9_ERNG_FL_NG_Htm1p_Pdi1P complex ER demanosylation, no gene assigned.
- YBR110W_M9_misf_G3 -> YBR110W_M9_misf_G4 in the endoplasmic reticulum. YBR110W M9 GPImisfoldII, no gene assigned.
- YBR110W_M9_misf_G4 -> YBR110W_M9_misf_G5 in the endoplasmic reticulum. YBR110W M9 sec Cue1p Ubc6p Ubc7p Hrd1p Hrd3p Der1p complex, no gene assigned.
- YBR110W_M9_misf_G4 -> YBR110W_M9_misf_G5 in the endoplasmic reticulum. YBR110W M9 ERADM2 sec Cue1p Ubc6p Ubc7p Doa10p complex, no gene assigned.
- YBR110W_M9_misf -> YBR110W_M9_misf2 in the endoplasmic reticulum. YBR110W M9 cycle accumulation, no gene assigned.
- 110 H2O + 110 ATP + YBR110W_M9_misf2 -> 110 H+ + 110 phosphate + 110 ADP + YBR110W_M9_misfolding_acc in the endoplasmic reticulum. YBR110W M9 cycle accumulation sec acc kar2p complex, no gene assigned.
- 11 Glucose(3)Mannose(9)GlucoseNAc(2)-PP-dolichol + YBR229C -> 11 dolichyl phosphate + YBR229C_G3M9 in the endoplasmic reticulum. YBR229C_ERNG_NG_OSTC_complex ER N-glycosylation, no gene assigned.
- 11 H2O + YBR229C_G3M9 -> 11 D-glucose + YBR229C_G2M9 in the endoplasmic reticulum. YBR229C_ERNG_FLI_NG_Cwh41p_complex ER Glycan trimming I, no gene assigned.
- 11 H2O + YBR229C_G2M9 -> 11 D-glucose + YBR229C_G1M9 in the endoplasmic reticulum. YBR229C_ERNG_FLII_NG_Rot2p_complex ER Glycan trimming II, no gene assigned.
- 11 H2O + YBR229C_G1M9 -> 11 D-glucose + YBR229C_M9 in the endoplasmic reticulum. YBR229C_ERNG_FLIII_NG_Rot2p_complex ER Glycan trimming III, no gene assigned.
- 11 H2O + YBR229C_M9 -> 11 D-mannose + YBR229C_M8 in the endoplasmic reticulum. YBR229C_ERNG_FLIV_NG_Mns1p_complex ER demanosylation I, no gene assigned.
- H2O + GTP + YBR229C_M8 -> H+ + phosphate + GDP + YBR229C_M8_COP_coated in the endoplasmic reticulum. YBR229C_M8_s_COPII_normal_ERGL1A_sec_Sec12p_Sar1p_Sec23p_Sec24p_Erv29p_Bet1p_Bos1p_complex Pre budding complex forming for soluble proteins, no gene assigned.
- 24 H2O + 24 ATP + YBR229C_M9 -> 24 H+ + 24 phosphate + 24 ADP + YBR229C_M9_misf in the endoplasmic reticulum. YBR229C M9 ERAD misfold sec Kar2p complex, no gene assigned.
- YBR229C_M9_misf -> YBR229C_M9_misf_G1 in the endoplasmic reticulum. YBR229C M9 ERAD2B, no gene assigned.
- 11 H2O + YBR229C_M9_misf_G1 -> 11 D-mannose + YBR229C_M9_misf_G2 in the endoplasmic reticulum. YBR229C_M9_ER demanosylation_s_ERAD3A_sec_Mns1p_complex, no gene assigned.
- 11 H2O + YBR229C_M9_misf_G2 -> 11 D-mannose + YBR229C_M9_misf_G3 in the endoplasmic reticulum. YBR229C_M9_ERNG_FL_NG_Htm1p_Pdi1P complex ER demanosylation, no gene assigned.
- YBR229C_M9_misf_G3 -> YBR229C_M9_misf_G4 in the endoplasmic reticulum. YBR229C M9 GPImisfoldII, no gene assigned.
- YBR229C_M9_misf_G4 -> YBR229C_M9_misf_G5 in the endoplasmic reticulum. YBR229C_M9_Survaliancecplx formation of misfoled protein_Yos9p_Hrd3p_Hrd1p_Usa1p_Der1p, no gene assigned.
- YBR229C_M9_misf -> YBR229C_M9_misf2 in the endoplasmic reticulum. YBR229C M9 cycle accumulation, no gene assigned.
- 240 H2O + 240 ATP + YBR229C_M9_misf2 -> 240 H+ + 240 phosphate + 240 ADP + YBR229C_M9_misfolding_acc in the endoplasmic reticulum. YBR229C M9 cycle accumulation sec acc kar2p complex, no gene assigned.
- Glucose(3)Mannose(9)GlucoseNAc(2)-PP-dolichol + YBR241C -> dolichyl phosphate + YBR241C_G3M9 in the endoplasmic reticulum. YBR241C_ERNG_NG_OSTC_complex ER N-glycosylation, no gene assigned.
- H2O + YBR241C_G3M9 -> D-glucose + YBR241C_G2M9 in the endoplasmic reticulum. YBR241C_ERNG_FLI_NG_Cwh41p_complex ER Glycan trimming I, no gene assigned.
- H2O + YBR241C_G2M9 -> D-glucose + YBR241C_G1M9 in the endoplasmic reticulum. YBR241C_ERNG_FLII_NG_Rot2p_complex ER Glycan trimming II, no gene assigned.
- H2O + YBR241C_G1M9 -> D-glucose + YBR241C_M9 in the endoplasmic reticulum. YBR241C_ERNG_FLIII_NG_Rot2p_complex ER Glycan trimming III, no gene assigned.
- H2O + YBR241C_M9 -> D-mannose + YBR241C_M8 in the endoplasmic reticulum. YBR241C_ERNG_FLIV_NG_Mns1p_complex ER demanosylation I, no gene assigned.
- H2O + GTP + YBR241C_M8 -> H+ + phosphate + GDP + YBR241C_M8_COP_coated in the endoplasmic reticulum. YBR241C_M8_COPII_TransM_ERGL1B_sec_Sec12p_Sar1p_Sec23p_Sec24p_Bet1p_Bos1p_complex Pre budding complex forming for soluble proteins, no gene assigned.
- 12 H2O + 12 ATP + YBR241C_M9 -> 12 H+ + 12 phosphate + 12 ADP + YBR241C_M9_misf in the endoplasmic reticulum. YBR241C M9 ERAD misfold sec Kar2p complex, no gene assigned.
- YBR241C_M9_misf -> YBR241C_M9_misf_G1 in the endoplasmic reticulum. YBR241C M9 ERAD2B, no gene assigned.
- H2O + YBR241C_M9_misf_G1 -> D-mannose + YBR241C_M9_misf_G2 in the endoplasmic reticulum. YBR241C_M9_ER demanosylation_s_ERAD3A_sec_Mns1p_complex, no gene assigned.
- H2O + YBR241C_M9_misf_G2 -> D-mannose + YBR241C_M9_misf_G3 in the endoplasmic reticulum. YBR241C_M9_ERNG_FL_NG_Htm1p_Pdi1P complex ER demanosylation, no gene assigned.
- YBR241C_M9_misf_G3 -> YBR241C_M9_misf_G4 in the endoplasmic reticulum. YBR241C M9 GPImisfoldII, no gene assigned.
- YBR241C_M9_misf_G4 -> YBR241C_M9_misf_G5 in the endoplasmic reticulum. YBR241C_M9_Survaliancecplx formation of misfoled protein_Yos9p_Hrd3p_Hrd1p_Usa1p_Der1p, no gene assigned.
- YBR241C_M9_misf -> YBR241C_M9_misf2 in the endoplasmic reticulum. YBR241C M9 cycle accumulation, no gene assigned.
- 120 H2O + 120 ATP + YBR241C_M9_misf2 -> 120 H+ + 120 phosphate + 120 ADP + YBR241C_M9_misfolding_acc in the endoplasmic reticulum. YBR241C M9 cycle accumulation sec acc kar2p complex, no gene assigned.
- Glucose(3)Mannose(9)GlucoseNAc(2)-PP-dolichol + YBR293W -> dolichyl phosphate + YBR293W_G3M9 in the endoplasmic reticulum. YBR293W_ERNG_NG_OSTC_complex ER N-glycosylation, no gene assigned.
- H2O + YBR293W_G3M9 -> D-glucose + YBR293W_G2M9 in the endoplasmic reticulum. YBR293W_ERNG_FLI_NG_Cwh41p_complex ER Glycan trimming I, no gene assigned.
- H2O + YBR293W_G2M9 -> D-glucose + YBR293W_G1M9 in the endoplasmic reticulum. YBR293W_ERNG_FLII_NG_Rot2p_complex ER Glycan trimming II, no gene assigned.
- H2O + YBR293W_G1M9 -> D-glucose + YBR293W_M9 in the endoplasmic reticulum. YBR293W_ERNG_FLIII_NG_Rot2p_complex ER Glycan trimming III, no gene assigned.
- H2O + YBR293W_M9 -> D-mannose + YBR293W_M8 in the endoplasmic reticulum. YBR293W_ERNG_FLIV_NG_Mns1p_complex ER demanosylation I, no gene assigned.
- H2O + GTP + YBR293W_M8 -> H+ + phosphate + GDP + YBR293W_M8_COP_coated in the endoplasmic reticulum. YBR293W_M8_COPII_TransM_ERGL1B_sec_Sec12p_Sar1p_Sec23p_Sec24p_Bet1p_Bos1p_complex Pre budding complex forming for soluble proteins, no gene assigned.
- 12 H2O + 12 ATP + YBR293W_M9 -> 12 H+ + 12 phosphate + 12 ADP + YBR293W_M9_misf in the endoplasmic reticulum. YBR293W M9 ERAD misfold sec Kar2p complex, no gene assigned.
- YBR293W_M9_misf -> YBR293W_M9_misf_G1 in the endoplasmic reticulum. YBR293W M9 ERAD2B, no gene assigned.
- H2O + YBR293W_M9_misf_G1 -> D-mannose + YBR293W_M9_misf_G2 in the endoplasmic reticulum. YBR293W_M9_ER demanosylation_s_ERAD3A_sec_Mns1p_complex, no gene assigned.
- H2O + YBR293W_M9_misf_G2 -> D-mannose + YBR293W_M9_misf_G3 in the endoplasmic reticulum. YBR293W_M9_ERNG_FL_NG_Htm1p_Pdi1P complex ER demanosylation, no gene assigned.
- YBR293W_M9_misf_G3 -> YBR293W_M9_misf_G4 in the endoplasmic reticulum. YBR293W M9 GPImisfoldII, no gene assigned.
- YBR293W_M9_misf_G4 -> YBR293W_M9_misf_G5 in the endoplasmic reticulum. YBR293W_M9_Survaliancecplx formation of misfoled protein_Yos9p_Hrd3p_Hrd1p_Usa1p_Der1p, no gene assigned.
- YBR293W_M9_misf -> YBR293W_M9_misf2 in the endoplasmic reticulum. YBR293W M9 cycle accumulation, no gene assigned.
- 120 H2O + 120 ATP + YBR293W_M9_misf2 -> 120 H+ + 120 phosphate + 120 ADP + YBR293W_M9_misfolding_acc in the endoplasmic reticulum. YBR293W M9 cycle accumulation sec acc kar2p complex, no gene assigned.
- 7 Glucose(3)Mannose(9)GlucoseNAc(2)-PP-dolichol + YBR294W -> 7 dolichyl phosphate + YBR294W_G3M9 in the endoplasmic reticulum. YBR294W_ERNG_NG_OSTC_complex ER N-glycosylation, no gene assigned.
- 7 H2O + YBR294W_G3M9 -> 7 D-glucose + YBR294W_G2M9 in the endoplasmic reticulum. YBR294W_ERNG_FLI_NG_Cwh41p_complex ER Glycan trimming I, no gene assigned.
- 7 H2O + YBR294W_G2M9 -> 7 D-glucose + YBR294W_G1M9 in the endoplasmic reticulum. YBR294W_ERNG_FLII_NG_Rot2p_complex ER Glycan trimming II, no gene assigned.
- 7 H2O + YBR294W_G1M9 -> 7 D-glucose + YBR294W_M9 in the endoplasmic reticulum. YBR294W_ERNG_FLIII_NG_Rot2p_complex ER Glycan trimming III, no gene assigned.
- 7 H2O + YBR294W_M9 -> 7 D-mannose + YBR294W_M8 in the endoplasmic reticulum. YBR294W_ERNG_FLIV_NG_Mns1p_complex ER demanosylation I, no gene assigned.
- H2O + GTP + YBR294W_M8 -> H+ + phosphate + GDP + YBR294W_M8_COP_coated in the endoplasmic reticulum. YBR294W_M8_COPII_TransM_ERGL1B_sec_Sec12p_Sar1p_Sec23p_Sec24p_Bet1p_Bos1p_complex Pre budding complex forming for soluble proteins, no gene assigned.
- 22 H2O + 22 ATP + YBR294W_M9 -> 22 H+ + 22 phosphate + 22 ADP + YBR294W_M9_misf in the endoplasmic reticulum. YBR294W M9 ERAD misfold sec Kar2p complex, no gene assigned.
- YBR294W_M9_misf -> YBR294W_M9_misf_G1 in the endoplasmic reticulum. YBR294W M9 ERAD2B, no gene assigned.
- 7 H2O + YBR294W_M9_misf_G1 -> 7 D-mannose + YBR294W_M9_misf_G2 in the endoplasmic reticulum. YBR294W_M9_ER demanosylation_s_ERAD3A_sec_Mns1p_complex, no gene assigned.
- 7 H2O + YBR294W_M9_misf_G2 -> 7 D-mannose + YBR294W_M9_misf_G3 in the endoplasmic reticulum. YBR294W_M9_ERNG_FL_NG_Htm1p_Pdi1P complex ER demanosylation, no gene assigned.
- YBR294W_M9_misf_G3 -> YBR294W_M9_misf_G4 in the endoplasmic reticulum. YBR294W M9 GPImisfoldII, no gene assigned.
- YBR294W_M9_misf_G4 -> YBR294W_M9_misf_G5 in the endoplasmic reticulum. YBR294W_M9_Survaliancecplx formation of misfoled protein_Yos9p_Hrd3p_Hrd1p_Usa1p_Der1p, no gene assigned.
- YBR294W_M9_misf -> YBR294W_M9_misf2 in the endoplasmic reticulum. YBR294W M9 cycle accumulation, no gene assigned.
- 220 H2O + 220 ATP + YBR294W_M9_misf2 -> 220 H+ + 220 phosphate + 220 ADP + YBR294W_M9_misfolding_acc in the endoplasmic reticulum. YBR294W M9 cycle accumulation sec acc kar2p complex, no gene assigned.
- 5 Glucose(3)Mannose(9)GlucoseNAc(2)-PP-dolichol + YCL043C_DSB -> 5 dolichyl phosphate + YCL043C_DSB_G3M9 in the endoplasmic reticulum. YCL043C_DSB_ERNG_NG_OSTC_complex ER N-glycosylation, no gene assigned.
- 5 H2O + YCL043C_DSB_G3M9 -> 5 D-glucose + YCL043C_DSB_G2M9 in the endoplasmic reticulum. YCL043C_DSB_ERNG_FLI_NG_Cwh41p_complex ER Glycan trimming I, no gene assigned.
- 5 H2O + YCL043C_DSB_G2M9 -> 5 D-glucose + YCL043C_DSB_G1M9 in the endoplasmic reticulum. YCL043C_DSB_ERNG_FLII_NG_Rot2p_complex ER Glycan trimming II, no gene assigned.
- 5 H2O + YCL043C_DSB_G1M9 -> 5 D-glucose + YCL043C_DSB_M9 in the endoplasmic reticulum. YCL043C_DSB_ERNG_FLIII_NG_Rot2p_complex ER Glycan trimming III, no gene assigned.
- 5 H2O + YCL043C_DSB_M9 -> 5 D-mannose + YCL043C_DSB_M8 in the endoplasmic reticulum. YCL043C_DSB_ERNG_FLIV_NG_Mns1p_complex ER demanosylation I, no gene assigned.
- H2O + GTP + YCL043C_DSB_M8 -> H+ + phosphate + GDP + YCL043C_DSB_M8_COP_coated in the endoplasmic reticulum. YCL043C_DSB_M8_s_COPII_normal_ERGL1A_sec_Sec12p_Sar1p_Sec23p_Sec24p_Erv29p_Bet1p_Bos1p_complex Pre budding complex forming for soluble proteins, no gene assigned.
- 13 H2O + 13 ATP + YCL043C_DSB_M9 -> 13 H+ + 13 phosphate + 13 ADP + YCL043C_DSB_M9_misf in the endoplasmic reticulum. YCL043C DSB M9 ERAD misfold sec Kar2p complex, no gene assigned.
- 4 glutathione + YCL043C_DSB_M9_misf -> 4 H+ + 2 glutathione disulfide + YCL043C_DSB_M9_misf_G1 in the endoplasmic reticulum. YCL043C DSB M9 ERAD2A sec Pdi1p complex, no gene assigned.
- 5 H2O + YCL043C_DSB_M9_misf_G1 -> 5 D-mannose + YCL043C_DSB_M9_misf_G2 in the endoplasmic reticulum. YCL043C_DSB_M9_ER demanosylation_s_ERAD3A_sec_Mns1p_complex, no gene assigned.
- 5 H2O + YCL043C_DSB_M9_misf_G2 -> 5 D-mannose + YCL043C_DSB_M9_misf_G3 in the endoplasmic reticulum. YCL043C_DSB_M9_ERNG_FL_NG_Htm1p_Pdi1P complex ER demanosylation, no gene assigned.
- YCL043C_DSB_M9_misf_G3 -> YCL043C_DSB_M9_misf_G4 in the endoplasmic reticulum. YCL043C DSB M9 GPImisfoldII, no gene assigned.
- YCL043C_DSB_M9_misf_G4 -> YCL043C_DSB_M9_misf_G5 in the endoplasmic reticulum. YCL043C_DSB_M9_Survaliancecplx formation of misfoled protein_Yos9p_Hrd3p_Hrd1p_Usa1p_Der1p, no gene assigned.
- 20 oxygen + 40 glutathione + YCL043C_DSB_M9_misf -> 20 glutathione disulfide + 20 hydrogen peroxide + YCL043C_DSB_M9_misf2 in the endoplasmic reticulum. YCL043C DSB M9 cycle accumulation sec pdi1p ero1p complex, no gene assigned.
- 130 H2O + 130 ATP + YCL043C_DSB_M9_misf2 -> 130 H+ + 130 phosphate + 130 ADP + YCL043C_DSB_M9_misfolding_acc in the endoplasmic reticulum. YCL043C DSB M9 cycle accumulation sec acc kar2p complex, no gene assigned.
- 5 Glucose(3)Mannose(9)GlucoseNAc(2)-PP-dolichol + YCL052C -> 5 dolichyl phosphate + YCL052C_G3M9 in the endoplasmic reticulum. YCL052C_ERNG_NG_OSTC_complex ER N-glycosylation, no gene assigned.
- 5 H2O + YCL052C_G3M9 -> 5 D-glucose + YCL052C_G2M9 in the endoplasmic reticulum. YCL052C_ERNG_FLI_NG_Cwh41p_complex ER Glycan trimming I, no gene assigned.
- 5 H2O + YCL052C_G2M9 -> 5 D-glucose + YCL052C_G1M9 in the endoplasmic reticulum. YCL052C_ERNG_FLII_NG_Rot2p_complex ER Glycan trimming II, no gene assigned.
- 5 H2O + YCL052C_G1M9 -> 5 D-glucose + YCL052C_M9 in the endoplasmic reticulum. YCL052C_ERNG_FLIII_NG_Rot2p_complex ER Glycan trimming III, no gene assigned.
- 5 H2O + YCL052C_M9 -> 5 D-mannose + YCL052C_M8 in the endoplasmic reticulum. YCL052C_ERNG_FLIV_NG_Mns1p_complex ER demanosylation I, no gene assigned.
- H2O + GTP + YCL052C_M8 -> H+ + phosphate + GDP + YCL052C_M8_COP_coated in the endoplasmic reticulum. YCL052C_M8_COPII_TransM_ERGL1B_sec_Sec12p_Sar1p_Sec23p_Sec24p_Bet1p_Bos1p_complex Pre budding complex forming for soluble proteins, no gene assigned.
- 10 H2O + 10 ATP + YCL052C_M9 -> 10 H+ + 10 phosphate + 10 ADP + YCL052C_M9_misf in the endoplasmic reticulum. YCL052C M9 ERAD misfold sec Kar2p complex, no gene assigned.
- YCL052C_M9_misf -> YCL052C_M9_misf_G1 in the endoplasmic reticulum. YCL052C M9 ERAD2B, no gene assigned.
- 5 H2O + YCL052C_M9_misf_G1 -> 5 D-mannose + YCL052C_M9_misf_G2 in the endoplasmic reticulum. YCL052C_M9_ER demanosylation_s_ERAD3A_sec_Mns1p_complex, no gene assigned.
- 5 H2O + YCL052C_M9_misf_G2 -> 5 D-mannose + YCL052C_M9_misf_G3 in the endoplasmic reticulum. YCL052C_M9_ERNG_FL_NG_Htm1p_Pdi1P complex ER demanosylation, no gene assigned.
- YCL052C_M9_misf_G3 -> YCL052C_M9_misf_G4 in the endoplasmic reticulum. YCL052C M9 GPImisfoldII, no gene assigned.
- YCL052C_M9_misf_G4 -> YCL052C_M9_misf_G5 in the endoplasmic reticulum. YCL052C M9 sec Cue1p Ubc6p Ubc7p Hrd1p Hrd3p Der1p complex, no gene assigned.
- YCL052C_M9_misf_G4 -> YCL052C_M9_misf_G5 in the endoplasmic reticulum. YCL052C M9 ERADM2 sec Cue1p Ubc6p Ubc7p Doa10p complex, no gene assigned.
- YCL052C_M9_misf -> YCL052C_M9_misf2 in the endoplasmic reticulum. YCL052C M9 cycle accumulation, no gene assigned.
- 100 H2O + 100 ATP + YCL052C_M9_misf2 -> 100 H+ + 100 phosphate + 100 ADP + YCL052C_M9_misfolding_acc in the endoplasmic reticulum. YCL052C M9 cycle accumulation sec acc kar2p complex, no gene assigned.
- Glucose(3)Mannose(9)GlucoseNAc(2)-PP-dolichol + YCL069W -> dolichyl phosphate + YCL069W_G3M9 in the endoplasmic reticulum. YCL069W_ERNG_NG_OSTC_complex ER N-glycosylation, no gene assigned.
- H2O + YCL069W_G3M9 -> D-glucose + YCL069W_G2M9 in the endoplasmic reticulum. YCL069W_ERNG_FLI_NG_Cwh41p_complex ER Glycan trimming I, no gene assigned.
- H2O + YCL069W_G2M9 -> D-glucose + YCL069W_G1M9 in the endoplasmic reticulum. YCL069W_ERNG_FLII_NG_Rot2p_complex ER Glycan trimming II, no gene assigned.
- H2O + YCL069W_G1M9 -> D-glucose + YCL069W_M9 in the endoplasmic reticulum. YCL069W_ERNG_FLIII_NG_Rot2p_complex ER Glycan trimming III, no gene assigned.
- H2O + YCL069W_M9 -> D-mannose + YCL069W_M8 in the endoplasmic reticulum. YCL069W_ERNG_FLIV_NG_Mns1p_complex ER demanosylation I, no gene assigned.
- H2O + GTP + YCL069W_M8 -> H+ + phosphate + GDP + YCL069W_M8_COP_coated in the endoplasmic reticulum. YCL069W_M8_COPII_TransM_ERGL1B_sec_Sec12p_Sar1p_Sec23p_Sec24p_Bet1p_Bos1p_complex Pre budding complex forming for soluble proteins, no gene assigned.
- 11 H2O + 11 ATP + YCL069W_M9 -> 11 H+ + 11 phosphate + 11 ADP + YCL069W_M9_misf in the endoplasmic reticulum. YCL069W M9 ERAD misfold sec Kar2p complex, no gene assigned.
- YCL069W_M9_misf -> YCL069W_M9_misf_G1 in the endoplasmic reticulum. YCL069W M9 ERAD2B, no gene assigned.
- H2O + YCL069W_M9_misf_G1 -> D-mannose + YCL069W_M9_misf_G2 in the endoplasmic reticulum. YCL069W_M9_ER demanosylation_s_ERAD3A_sec_Mns1p_complex, no gene assigned.
- H2O + YCL069W_M9_misf_G2 -> D-mannose + YCL069W_M9_misf_G3 in the endoplasmic reticulum. YCL069W_M9_ERNG_FL_NG_Htm1p_Pdi1P complex ER demanosylation, no gene assigned.
- YCL069W_M9_misf_G3 -> YCL069W_M9_misf_G4 in the endoplasmic reticulum. YCL069W M9 GPImisfoldII, no gene assigned.
- YCL069W_M9_misf_G4 -> YCL069W_M9_misf_G5 in the endoplasmic reticulum. YCL069W_M9_Survaliancecplx formation of misfoled protein_Yos9p_Hrd3p_Hrd1p_Usa1p_Der1p, no gene assigned.
- YCL069W_M9_misf -> YCL069W_M9_misf2 in the endoplasmic reticulum. YCL069W M9 cycle accumulation, no gene assigned.
- 110 H2O + 110 ATP + YCL069W_M9_misf2 -> 110 H+ + 110 phosphate + 110 ADP + YCL069W_M9_misfolding_acc in the endoplasmic reticulum. YCL069W M9 cycle accumulation sec acc kar2p complex, no gene assigned.
- 5 Glucose(3)Mannose(9)GlucoseNAc(2)-PP-dolichol + YCR011C -> 5 dolichyl phosphate + YCR011C_G3M9 in the endoplasmic reticulum. YCR011C_ERNG_NG_OSTC_complex ER N-glycosylation, no gene assigned.
- 5 H2O + YCR011C_G3M9 -> 5 D-glucose + YCR011C_G2M9 in the endoplasmic reticulum. YCR011C_ERNG_FLI_NG_Cwh41p_complex ER Glycan trimming I, no gene assigned.
- 5 H2O + YCR011C_G2M9 -> 5 D-glucose + YCR011C_G1M9 in the endoplasmic reticulum. YCR011C_ERNG_FLII_NG_Rot2p_complex ER Glycan trimming II, no gene assigned.
- 5 H2O + YCR011C_G1M9 -> 5 D-glucose + YCR011C_M9 in the endoplasmic reticulum. YCR011C_ERNG_FLIII_NG_Rot2p_complex ER Glycan trimming III, no gene assigned.
- 5 H2O + YCR011C_M9 -> 5 D-mannose + YCR011C_M8 in the endoplasmic reticulum. YCR011C_ERNG_FLIV_NG_Mns1p_complex ER demanosylation I, no gene assigned.
- H2O + GTP + YCR011C_M8 -> H+ + phosphate + GDP + YCR011C_M8_COP_coated in the endoplasmic reticulum. YCR011C_M8_COPII_TransM_ERGL1B_sec_Sec12p_Sar1p_Sec23p_Sec24p_Bet1p_Bos1p_complex Pre budding complex forming for soluble proteins, no gene assigned.
- 26 H2O + 26 ATP + YCR011C_M9 -> 26 H+ + 26 phosphate + 26 ADP + YCR011C_M9_misf in the endoplasmic reticulum. YCR011C M9 ERAD misfold sec Kar2p complex, no gene assigned.
- YCR011C_M9_misf -> YCR011C_M9_misf_G1 in the endoplasmic reticulum. YCR011C M9 ERAD2B, no gene assigned.
- 5 H2O + YCR011C_M9_misf_G1 -> 5 D-mannose + YCR011C_M9_misf_G2 in the endoplasmic reticulum. YCR011C_M9_ER demanosylation_s_ERAD3A_sec_Mns1p_complex, no gene assigned.
- 5 H2O + YCR011C_M9_misf_G2 -> 5 D-mannose + YCR011C_M9_misf_G3 in the endoplasmic reticulum. YCR011C_M9_ERNG_FL_NG_Htm1p_Pdi1P complex ER demanosylation, no gene assigned.
- YCR011C_M9_misf_G3 -> YCR011C_M9_misf_G4 in the endoplasmic reticulum. YCR011C M9 GPImisfoldII, no gene assigned.
- YCR011C_M9_misf_G4 -> YCR011C_M9_misf_G5 in the endoplasmic reticulum. YCR011C_M9_Survaliancecplx formation of misfoled protein_Yos9p_Hrd3p_Hrd1p_Usa1p_Der1p, no gene assigned.
- YCR011C_M9_misf -> YCR011C_M9_misf2 in the endoplasmic reticulum. YCR011C M9 cycle accumulation, no gene assigned.
- 260 H2O + 260 ATP + YCR011C_M9_misf2 -> 260 H+ + 260 phosphate + 260 ADP + YCR011C_M9_misfolding_acc in the endoplasmic reticulum. YCR011C M9 cycle accumulation sec acc kar2p complex, no gene assigned.
- 3 Glucose(3)Mannose(9)GlucoseNAc(2)-PP-dolichol + YCR037C -> 3 dolichyl phosphate + YCR037C_G3M9 in the endoplasmic reticulum. YCR037C_ERNG_NG_OSTC_complex ER N-glycosylation, no gene assigned.
- 3 H2O + YCR037C_G3M9 -> 3 D-glucose + YCR037C_G2M9 in the endoplasmic reticulum. YCR037C_ERNG_FLI_NG_Cwh41p_complex ER Glycan trimming I, no gene assigned.
- 3 H2O + YCR037C_G2M9 -> 3 D-glucose + YCR037C_G1M9 in the endoplasmic reticulum. YCR037C_ERNG_FLII_NG_Rot2p_complex ER Glycan trimming II, no gene assigned.
- 3 H2O + YCR037C_G1M9 -> 3 D-glucose + YCR037C_M9 in the endoplasmic reticulum. YCR037C_ERNG_FLIII_NG_Rot2p_complex ER Glycan trimming III, no gene assigned.
- 3 H2O + YCR037C_M9 -> 3 D-mannose + YCR037C_M8 in the endoplasmic reticulum. YCR037C_ERNG_FLIV_NG_Mns1p_complex ER demanosylation I, no gene assigned.
- H2O + GTP + YCR037C_M8 -> H+ + phosphate + GDP + YCR037C_M8_COP_coated in the endoplasmic reticulum. YCR037C_M8_COPII_TransM_ERGL1B_sec_Sec12p_Sar1p_Sec23p_Sec24p_Bet1p_Bos1p_complex Pre budding complex forming for soluble proteins, no gene assigned.
- 23 H2O + 23 ATP + YCR037C_M9 -> 23 H+ + 23 phosphate + 23 ADP + YCR037C_M9_misf in the endoplasmic reticulum. YCR037C M9 ERAD misfold sec Kar2p complex, no gene assigned.
- YCR037C_M9_misf -> YCR037C_M9_misf_G1 in the endoplasmic reticulum. YCR037C M9 ERAD2B, no gene assigned.
- 3 H2O + YCR037C_M9_misf_G1 -> 3 D-mannose + YCR037C_M9_misf_G2 in the endoplasmic reticulum. YCR037C_M9_ER demanosylation_s_ERAD3A_sec_Mns1p_complex, no gene assigned.
- 3 H2O + YCR037C_M9_misf_G2 -> 3 D-mannose + YCR037C_M9_misf_G3 in the endoplasmic reticulum. YCR037C_M9_ERNG_FL_NG_Htm1p_Pdi1P complex ER demanosylation, no gene assigned.
- YCR037C_M9_misf_G3 -> YCR037C_M9_misf_G4 in the endoplasmic reticulum. YCR037C M9 GPImisfoldII, no gene assigned.
- YCR037C_M9_misf_G4 -> YCR037C_M9_misf_G5 in the endoplasmic reticulum. YCR037C_M9_Survaliancecplx formation of misfoled protein_Yos9p_Hrd3p_Hrd1p_Usa1p_Der1p, no gene assigned.
- YCR037C_M9_misf -> YCR037C_M9_misf2 in the endoplasmic reticulum. YCR037C M9 cycle accumulation, no gene assigned.
- 230 H2O + 230 ATP + YCR037C_M9_misf2 -> 230 H+ + 230 phosphate + 230 ADP + YCR037C_M9_misfolding_acc in the endoplasmic reticulum. YCR037C M9 cycle accumulation sec acc kar2p complex, no gene assigned.
- 3 Glucose(3)Mannose(9)GlucoseNAc(2)-PP-dolichol + YCR068W -> 3 dolichyl phosphate + YCR068W_G3M9 in the endoplasmic reticulum. YCR068W_ERNG_NG_OSTC_complex ER N-glycosylation, no gene assigned.
- 3 H2O + YCR068W_G3M9 -> 3 D-glucose + YCR068W_G2M9 in the endoplasmic reticulum. YCR068W_ERNG_FLI_NG_Cwh41p_complex ER Glycan trimming I, no gene assigned.
- 3 H2O + YCR068W_G2M9 -> 3 D-glucose + YCR068W_G1M9 in the endoplasmic reticulum. YCR068W_ERNG_FLII_NG_Rot2p_complex ER Glycan trimming II, no gene assigned.
- 3 H2O + YCR068W_G1M9 -> 3 D-glucose + YCR068W_M9 in the endoplasmic reticulum. YCR068W_ERNG_FLIII_NG_Rot2p_complex ER Glycan trimming III, no gene assigned.
- 3 H2O + YCR068W_M9 -> 3 D-mannose + YCR068W_M8 in the endoplasmic reticulum. YCR068W_ERNG_FLIV_NG_Mns1p_complex ER demanosylation I, no gene assigned.
- H2O + GTP + YCR068W_M8 -> H+ + phosphate + GDP + YCR068W_M8_COP_coated in the endoplasmic reticulum. YCR068W_M8_COPII_TransM_ERGL1B_sec_Sec12p_Sar1p_Sec23p_Sec24p_Bet1p_Bos1p_complex Pre budding complex forming for soluble proteins, no gene assigned.
- 13 H2O + 13 ATP + YCR068W_M9 -> 13 H+ + 13 phosphate + 13 ADP + YCR068W_M9_misf in the endoplasmic reticulum. YCR068W M9 ERAD misfold sec Kar2p complex, no gene assigned.
- YCR068W_M9_misf -> YCR068W_M9_misf_G1 in the endoplasmic reticulum. YCR068W M9 ERAD2B, no gene assigned.
- 3 H2O + YCR068W_M9_misf_G1 -> 3 D-mannose + YCR068W_M9_misf_G2 in the endoplasmic reticulum. YCR068W_M9_ER demanosylation_s_ERAD3A_sec_Mns1p_complex, no gene assigned.
- 3 H2O + YCR068W_M9_misf_G2 -> 3 D-mannose + YCR068W_M9_misf_G3 in the endoplasmic reticulum. YCR068W_M9_ERNG_FL_NG_Htm1p_Pdi1P complex ER demanosylation, no gene assigned.
- YCR068W_M9_misf_G3 -> YCR068W_M9_misf_G4 in the endoplasmic reticulum. YCR068W M9 GPImisfoldII, no gene assigned.
- YCR068W_M9_misf_G4 -> YCR068W_M9_misf_G5 in the endoplasmic reticulum. YCR068W M9 sec Cue1p Ubc6p Ubc7p Hrd1p Hrd3p Der1p complex, no gene assigned.
- YCR068W_M9_misf_G4 -> YCR068W_M9_misf_G5 in the endoplasmic reticulum. YCR068W M9 ERADM2 sec Cue1p Ubc6p Ubc7p Doa10p complex, no gene assigned.
- YCR068W_M9_misf -> YCR068W_M9_misf2 in the endoplasmic reticulum. YCR068W M9 cycle accumulation, no gene assigned.
- 130 H2O + 130 ATP + YCR068W_M9_misf2 -> 130 H+ + 130 phosphate + 130 ADP + YCR068W_M9_misfolding_acc in the endoplasmic reticulum. YCR068W M9 cycle accumulation sec acc kar2p complex, no gene assigned.
- Glucose(3)Mannose(9)GlucoseNAc(2)-PP-dolichol + YCR075C -> dolichyl phosphate + YCR075C_G3M9 in the endoplasmic reticulum. YCR075C_ERNG_NG_OSTC_complex ER N-glycosylation, no gene assigned.
- H2O + YCR075C_G3M9 -> D-glucose + YCR075C_G2M9 in the endoplasmic reticulum. YCR075C_ERNG_FLI_NG_Cwh41p_complex ER Glycan trimming I, no gene assigned.
- H2O + YCR075C_G2M9 -> D-glucose + YCR075C_G1M9 in the endoplasmic reticulum. YCR075C_ERNG_FLII_NG_Rot2p_complex ER Glycan trimming II, no gene assigned.
- H2O + YCR075C_G1M9 -> D-glucose + YCR075C_M9 in the endoplasmic reticulum. YCR075C_ERNG_FLIII_NG_Rot2p_complex ER Glycan trimming III, no gene assigned.
- H2O + YCR075C_M9 -> D-mannose + YCR075C_M8 in the endoplasmic reticulum. YCR075C_ERNG_FLIV_NG_Mns1p_complex ER demanosylation I, no gene assigned.
- H2O + GTP + YCR075C_M8 -> H+ + phosphate + GDP + YCR075C_M8_COP_coated in the endoplasmic reticulum. YCR075C_M8_COPII_TransM_ERGL1B_sec_Sec12p_Sar1p_Sec23p_Sec24p_Bet1p_Bos1p_complex Pre budding complex forming for soluble proteins, no gene assigned.
- 7 H2O + 7 ATP + YCR075C_M9 -> 7 H+ + 7 phosphate + 7 ADP + YCR075C_M9_misf in the endoplasmic reticulum. YCR075C M9 ERAD misfold sec Kar2p complex, no gene assigned.
- YCR075C_M9_misf -> YCR075C_M9_misf_G1 in the endoplasmic reticulum. YCR075C M9 ERAD2B, no gene assigned.
- H2O + YCR075C_M9_misf_G1 -> D-mannose + YCR075C_M9_misf_G2 in the endoplasmic reticulum. YCR075C_M9_ER demanosylation_s_ERAD3A_sec_Mns1p_complex, no gene assigned.
- H2O + YCR075C_M9_misf_G2 -> D-mannose + YCR075C_M9_misf_G3 in the endoplasmic reticulum. YCR075C_M9_ERNG_FL_NG_Htm1p_Pdi1P complex ER demanosylation, no gene assigned.
- YCR075C_M9_misf_G3 -> YCR075C_M9_misf_G4 in the endoplasmic reticulum. YCR075C M9 GPImisfoldII, no gene assigned.
- YCR075C_M9_misf_G4 -> YCR075C_M9_misf_G5 in the endoplasmic reticulum. YCR075C M9 sec Cue1p Ubc6p Ubc7p Hrd1p Hrd3p Der1p complex, no gene assigned.
- YCR075C_M9_misf_G4 -> YCR075C_M9_misf_G5 in the endoplasmic reticulum. YCR075C M9 ERADM2 sec Cue1p Ubc6p Ubc7p Doa10p complex, no gene assigned.
- YCR075C_M9_misf -> YCR075C_M9_misf2 in the endoplasmic reticulum. YCR075C M9 cycle accumulation, no gene assigned.
- 70 H2O + 70 ATP + YCR075C_M9_misf2 -> 70 H+ + 70 phosphate + 70 ADP + YCR075C_M9_misfolding_acc in the endoplasmic reticulum. YCR075C M9 cycle accumulation sec acc kar2p complex, no gene assigned.
- Glucose(3)Mannose(9)GlucoseNAc(2)-PP-dolichol + YCR098C -> dolichyl phosphate + YCR098C_G3M9 in the endoplasmic reticulum. YCR098C_ERNG_NG_OSTC_complex ER N-glycosylation, no gene assigned.
- H2O + YCR098C_G3M9 -> D-glucose + YCR098C_G2M9 in the endoplasmic reticulum. YCR098C_ERNG_FLI_NG_Cwh41p_complex ER Glycan trimming I, no gene assigned.
- H2O + YCR098C_G2M9 -> D-glucose + YCR098C_G1M9 in the endoplasmic reticulum. YCR098C_ERNG_FLII_NG_Rot2p_complex ER Glycan trimming II, no gene assigned.
- H2O + YCR098C_G1M9 -> D-glucose + YCR098C_M9 in the endoplasmic reticulum. YCR098C_ERNG_FLIII_NG_Rot2p_complex ER Glycan trimming III, no gene assigned.
- H2O + YCR098C_M9 -> D-mannose + YCR098C_M8 in the endoplasmic reticulum. YCR098C_ERNG_FLIV_NG_Mns1p_complex ER demanosylation I, no gene assigned.
- H2O + GTP + YCR098C_M8 -> H+ + phosphate + GDP + YCR098C_M8_COP_coated in the endoplasmic reticulum. YCR098C_M8_COPII_TransM_ERGL1B_sec_Sec12p_Sar1p_Sec23p_Sec24p_Bet1p_Bos1p_complex Pre budding complex forming for soluble proteins, no gene assigned.
- 13 H2O + 13 ATP + YCR098C_M9 -> 13 H+ + 13 phosphate + 13 ADP + YCR098C_M9_misf in the endoplasmic reticulum. YCR098C M9 ERAD misfold sec Kar2p complex, no gene assigned.
- YCR098C_M9_misf -> YCR098C_M9_misf_G1 in the endoplasmic reticulum. YCR098C M9 ERAD2B, no gene assigned.
- H2O + YCR098C_M9_misf_G1 -> D-mannose + YCR098C_M9_misf_G2 in the endoplasmic reticulum. YCR098C_M9_ER demanosylation_s_ERAD3A_sec_Mns1p_complex, no gene assigned.
- H2O + YCR098C_M9_misf_G2 -> D-mannose + YCR098C_M9_misf_G3 in the endoplasmic reticulum. YCR098C_M9_ERNG_FL_NG_Htm1p_Pdi1P complex ER demanosylation, no gene assigned.
- YCR098C_M9_misf_G3 -> YCR098C_M9_misf_G4 in the endoplasmic reticulum. YCR098C M9 GPImisfoldII, no gene assigned.
- YCR098C_M9_misf_G4 -> YCR098C_M9_misf_G5 in the endoplasmic reticulum. YCR098C_M9_Survaliancecplx formation of misfoled protein_Yos9p_Hrd3p_Hrd1p_Usa1p_Der1p, no gene assigned.
- YCR098C_M9_misf -> YCR098C_M9_misf2 in the endoplasmic reticulum. YCR098C M9 cycle accumulation, no gene assigned.
- 130 H2O + 130 ATP + YCR098C_M9_misf2 -> 130 H+ + 130 phosphate + 130 ADP + YCR098C_M9_misfolding_acc in the endoplasmic reticulum. YCR098C M9 cycle accumulation sec acc kar2p complex, no gene assigned.